A KEGG organism pathway
Organism: Pseudomonas syringae pv. syringae B728a (Prokaryotes > Bacteria > other Gammaproteobacteria > Pseudomonas)
The steps and any description are KEGG's general ones. This genome's genes are matched to them by orthology.

Reactions:
2,3-Dihydroxybenzoate => Enterochelin. 6 ATP + 3 2,3-Dihydroxybenzoate + 3 L-Serine <=> Enterochelin + 6 AMP + 6 Diphosphate (R07644, EC 6.3.2.14). Catalysed by enterobactin synthetase component D / holo-[acyl-carrier protein] synthase: Psyr_3713.

Name of this pathway: Biosynthesis of siderophore group nonribosomal peptides - Pseudomonas syringae pv. syringae B728a
KEGG pathway psb01053
Class: Metabolism > Metabolism of terpenoids and polyketides
